One subsystem of AGORA2 Campylobacter jejuni subsp jejuni P110B, a genome-scale metabolic model of Campylobacter jejuni subsp jejuni P110B, version 2.01: 3 reactions and 4 genes.

1. NADPH protein-disulfide oxidoreductase
   NADP+ + Protein dithiol <-> H+ + NADPH + Protein disulfide  (cytosol)
   Genes: CJJP110B_RS0106605

2. triphosphoribosyl-dephospho-CoA synthase
   ATP + Dephospho-CoA + H+ <-> Adenine + 2-(5-triphosphoribosyl)-3-dephospho-CoA  (cytosol)
   Genes: CJJP110B_RS0101135 or WP_002871653.1

3. Peptide-methionine thioredoxin-disulfide S-oxidoreductase
   H2O + Peptide-L-methionine + Oxidized thioredoxin <-> Peptide-L-methionine (R)-S-oxide + Reduced thioredoxin  (cytosol)
   Genes: CJJP110B_RS0103595

Genes: CJJP110B_RS0106605, CJJP110B_RS0101135, WP_002871653.1, CJJP110B_RS0103595

Subsystem: Others